# Citrate cycle (TCA cycle) - Listeria monocytogenes SLCC7179 (serotype 3a)
KEGG pathway lmos00020
Organism: Listeria monocytogenes SLCC7179 (serotype 3a) (Prokaryotes > Bacteria > Bacilli > Listeria)
Genes are placed on KEGG's reference pathway by orthology. The organism may not use every step.
Class: Metabolism > Carbohydrate metabolism

[Citrate cycle, first carbon oxidation, oxaloacetate => 2-oxoglutarate (module M00010, complete in this genome)]
1. Oxaloacetate + Acetyl-CoA <=> Citrate. Citrate + CoA <=> Acetyl-CoA + H2O + Oxaloacetate (R00351, EC 2.3.3.1, 2.3.3.5). Catalysed by citrate synthase: citZ (LMOSLCC7179_1541).
2. Citrate <=> Isocitrate. Citrate <=> cis-Aconitate + H2O (R01325, EC 4.2.1.3). Catalysed by aconitate hydratase: acnA (LMOSLCC7179_1615). Then: Isocitrate <=> cis-Aconitate + H2O (R01900, EC 4.2.1.3). Catalysed by aconitate hydratase: acnA. Alternatively: Citrate <=> Isocitrate (R01324, EC 4.2.1.3). Catalysed by aconitate hydratase: acnA.
3. Isocitrate => 2-Oxoglutarate. Isocitrate + NADP+ <=> Oxalosuccinate + NADPH + H+ (R01899, EC 1.1.1.42). Catalysed by isocitrate dehydrogenase: citC (LMOSLCC7179_1540). Then: Oxalosuccinate <=> 2-Oxoglutarate + CO2 (R00268, EC 1.1.1.42). Catalysed by isocitrate dehydrogenase: citC. Alternatively: Isocitrate + NADP+ <=> 2-Oxoglutarate + CO2 + NADPH + H+ (R00267, EC 1.1.1.42). Catalysed by isocitrate dehydrogenase: citC.

[Pyruvate oxidation, pyruvate => acetyl-CoA (module M00307, complete in this genome)]
1. Pyruvate + Thiamin diphosphate => 2-(alpha-Hydroxyethyl)thiamine diphosphate. Pyruvate + Thiamin diphosphate <=> 2-(alpha-Hydroxyethyl)thiamine diphosphate + CO2 (R00014, EC 1.2.4.1). Catalysed by pyruvate dehydrogenase E1 component subunit alpha: pdhA (LMOSLCC7179_1033); pyruvate dehydrogenase E1 component subunit beta: pdhB (LMOSLCC7179_1034).
2. 2-(alpha-Hydroxyethyl)thiamine diphosphate + Enzyme N6-(lipoyl)lysine <=> [Dihydrolipoyllysine-residue acetyltransferase] S-acetyldihydrolipoyllysine + Thiamin diphosphate (R03270, EC 1.2.4.1). Catalysed by pyruvate dehydrogenase E1 component subunit alpha: pdhA; pyruvate dehydrogenase E1 component subunit beta: pdhB.
3. [Dihydrolipoyllysine-residue acetyltransferase] S-acetyldihydrolipoyllysine <=> Acetyl-CoA + Enzyme N6-(dihydrolipoyl)lysine. Acetyl-CoA + Enzyme N6-(dihydrolipoyl)lysine <=> CoA + [Dihydrolipoyllysine-residue acetyltransferase] S-acetyldihydrolipoyllysine (R02569, EC 2.3.1.12). Catalysed by pyruvate dehydrogenase E2 component (dihydrolipoyllysine-residue acetyltransferase): pdhC (LMOSLCC7179_1035).
* Alternative to steps 1-3: Pyruvate => Acetyl-CoA. Pyruvate + CoA + NAD+ <=> Acetyl-CoA + CO2 + NADH + H+ (R00209, EC 1.2.1.104). Catalysed by pyruvate dehydrogenase E1 component subunit alpha: pdhA; pyruvate dehydrogenase E1 component subunit beta: pdhB; dihydrolipoyl dehydrogenase: pdhD (LMOSLCC7179_1036), LMOSLCC7179_1341; pyruvate dehydrogenase E2 component (dihydrolipoyllysine-residue acetyltransferase): pdhC. Alternatively: 2 Reduced ferredoxin + Acetyl-CoA + CO2 + 2 H+ <=> 2 Oxidized ferredoxin + Pyruvate + CoA (R01196, EC 1.2.7.1). Catalysed by pyruvate-ferredoxin/flavodoxin oxidoreductase: LMOSLCC7179_0805. Alternatively: Pyruvate + CoA + Oxidized flavodoxin <=> Acetyl-CoA + CO2 + Reduced flavodoxin (R10866, EC 1.2.8.1). Catalysed by pyruvate-ferredoxin/flavodoxin oxidoreductase: LMOSLCC7179_0805.
4. Enzyme N6-(dihydrolipoyl)lysine <=> Enzyme N6-(lipoyl)lysine. Enzyme N6-(dihydrolipoyl)lysine + NAD+ <=> Enzyme N6-(lipoyl)lysine + NADH + H+ (R07618, EC 1.8.1.4). Catalysed by dihydrolipoyl dehydrogenase: pdhD, LMOSLCC7179_1341.

[Further reactions]
* Fumarate <=> (S)-Malate. (S)-Malate <=> Fumarate + H2O (R01082, EC 4.2.1.2). Catalysed by fumarate hydratase, class II: fumC (LMOSLCC7179_2203).
* Pyruvate => Oxaloacetate. ATP + Pyruvate + HCO3- <=> ADP + Orthophosphate + Oxaloacetate (R00344, EC 6.4.1.1). Catalysed by pyruvate carboxylase: pycA (LMOSLCC7179_1053).

[Modules complete in this genome]
* Citrate cycle, first carbon oxidation, oxaloacetate => 2-oxoglutarate (M00010)
* Pyruvate oxidation, pyruvate => acetyl-CoA (M00307)
